A KEGG organism pathway
Organism: Corynebacterium diphtheriae HC02 (Prokaryotes > Bacteria > Actinomycetota > Corynebacterium)
Derived from the reference map by orthology, which does not show that the pathway is active here.

Reactions
  Dolichyl phosphate D-mannose + [Protein]-L-serine <=> Dolichyl phosphate + G13027 (R07620, EC 2.4.1.109). Catalysed by dolichyl-phosphate-mannose-protein mannosyltransferase: CDHC02_0781.

Name of this pathway: Other types of O-glycan biosynthesis - Corynebacterium diphtheriae HC02
KEGG pathway cde00514
Class: Metabolism > Glycan biosynthesis and metabolism
